One subsystem of 857099.9 (emmamglass/PATHGENN), a genome-scale metabolic model of Streptococcus mutans OMZ175: 21 reactions and 25 genes.
The model file names no subsystems; reactions are grouped by the subsystem or pathway that their identifiers have in BiGG, VMH, KEGG or MetaCyc, so a group may be only a fragment of its pathway.
Identifiers like smu:SMU_527 are KEGG genes, often of other species, which seem to stand in for this genome's matching genes.

1. 5-Aminopentanoate:lipoate oxidoreductase (cyclizing), EC 1.21.4.1
   (R)-Lipoic acid + 5-Aminopentanoate <=> D-Proline + Dihydrolipoate  (cytosol)
   Genes: smu:SMU_527

2. 4-Guanidinobutanamide amidohydrolase, EC 3.5.1.4
   4-Guanidinobutanamide + H2O => 4-Guanidinobutanoate + NH3  (cytosol)
   Genes: smut:SMUGS5_05405 or lagg:B0E33_10030 or vei:Veis_0353 or fbt:D770_25305

3. Acetyl-Coa:Putrescine N-Acetyltransferase, EC 2.3.1.57
   Putrescine + Acetyl-CoA => N-Acetylputrescine + CoA + H+  (cytosol)
   Genes: blh:BaLi_c23370 or cle:Clole_3801 or hdl:HALDL1_16270

4. Urea-1-carboxylate amidohydrolase, EC 3.5.1.54
   Allophanate + H2O + 3 H+ => 2 CO2 + 2 NH3  (cytosol)
   Genes: ndp:E2C04_14660

5. 2-N-acetyl-L-ornithine:2-oxoglutarate 5-aminotransferase, EC 2.6.1.11
   2-Oxoglutarate + N-Acetylornithine <=> L-Glutamate + 2-Acetamido-5-oxopentanoate  (cytosol)
   Genes: bty:Btoyo_5013 or smut:SMUGS5_02935

6. 2-N-acetyl-L-ornithine:L-glutamate N-acetyltransferase, EC 2.3.1.35
   N-Acetylornithine + L-Glutamate <=> Ornithine + N-Acetyl-L-glutamate  (cytosol)
   Genes: smut:SMUGS5_02925

7. Carbamoyl-phosphate:L-ornithine carbamoyltransferase, EC 2.1.3.3
   Ornithine + Carbamoylphosphate => Citrulline + Phosphate + H+  (cytosol)
   Genes: smut:SMUGS5_02475 or atm:ANT_18090

8. L-Ornithine Ammonia-Lyase (Cyclizing; L-Proline-Forming), EC 4.3.1.12
   Ornithine => L-Proline + NH3  (cytosol)
   Genes: car:cauri_1343

9. Proline Racemase, EC 5.1.1.4
   L-Proline => D-Proline  (cytosol)
   Genes: hdi:HDIA_0807

10. 1-pyrroline-5-carboxylate reductase, EC 1.5.1.2
   NADP + L-Proline <=> 1-Pyrroline-5-carboxylate + NADPH + 2 H+  (cytosol)
   Genes: fpla:A4U99_07255 or smu:SMU_1974

11. 1-pyrroline-5-carboxylate reductase, EC 1.5.1.2
   NAD + L-Proline <=> NADH + 2 H+ + 1-Pyrroline-5-carboxylate  (cytosol)
   Genes: fpla:A4U99_07255 or smu:SMU_1974

12. Canavanase, EC 3.5.3.1
   H2O + L-Arginine <=> Ornithine + Urea  (cytosol)

13. ACETYLGLUTKIN-RXN, EC 2.7.2.8
   ATP + N-Acetyl-L-glutamate <=> ADP + n-acetylglutamyl-phosphate  (cytosol)
   Genes: smc:SmuNN2025_1326

14. N-Acetyl-G-Glutamyl-Phosphate Reductase, Irreversible, Mitochondrial, EC 1.2.1.38
   n-acetylglutamyl-phosphate + NADPH + H+ <=> 2-Acetamido-5-oxopentanoate + NADP + Phosphate  (cytosol)
   Genes: smj:SMULJ23_1329

15. Amino-Acid N-Acetyltransferase, EC 2.3.1.1
   Acetyl-CoA + L-Glutamate => CoA + H+ + N-Acetyl-L-glutamate  (cytosol)
   Genes: smut:SMUGS5_02925 or ccha:ELD05_03155

16. ATP-L-glutamate 5-phosphotransferase, EC 2.7.2.11
   ATP + L-Glutamate <=> L-Glutamyl 5-phosphate + ADP  (cytosol)
   Genes: smj:SMULJ23_1536

17. Glutamate-5-Semialdehyde Dehydrogenase, Glyoxysome, EC 1.2.1.41
   NADPH + H+ + L-Glutamyl 5-phosphate => L-Glutamate5-semialdehyde + NADP + Phosphate  (cytosol)
   Genes: smut:SMUGS5_01945

18. L-erythro-4-Hydroxyglutamate:2-oxoglutarate aminotransferase, EC 2.6.1.1, 2.6.1.23
   (2S,4R)-2-amino-4-hydroxypentanedioate + 2-Oxoglutarate <=> (2R)-2-hydroxy-4-oxopentanedioate + L-Glutamate  (cytosol)
   Genes: nid:NPIRD3C_1728

19. AGMATINE-DEIMINASE-RXN, EC 3.5.3.12
   Agmatine + H2O => N-Carbamoylputrescine + NH3  (cytosol)
   Genes: smut:SMUGS5_01050

20. HPROa, EC 1.5.1.2
   trans-4-Hydroxy-L-proline + NAD <=> 3-Hydroxy-L-1-pyrroline-5-carboxylate + NADH + 2 H+  (cytosol)
   Genes: fpla:A4U99_07255 or smu:SMU_1974

21. L-hydroxyproline dehydrogenase (NADP), EC 1.5.1.2
   NADP + trans-4-Hydroxy-L-proline <=> NADPH + 2 H+ + 3-Hydroxy-L-1-pyrroline-5-carboxylate  (cytosol)
   Genes: fpla:A4U99_07255 or smu:SMU_1974

Genes: smut:SMUGS5_02925, ccha:ELD05_03155, smu:SMU_527, smj:SMULJ23_1329, smut:SMUGS5_05405, lagg:B0E33_10030, vei:Veis_0353, fbt:D770_25305, blh:BaLi_c23370, cle:Clole_3801, hdl:HALDL1_16270, smc:SmuNN2025_1326, smut:SMUGS5_02475, atm:ANT_18090, ndp:E2C04_14660, bty:Btoyo_5013, smut:SMUGS5_02935, smj:SMULJ23_1536, hdi:HDIA_0807, smut:SMUGS5_01050, fpla:A4U99_07255, smu:SMU_1974, smut:SMUGS5_01945, car:cauri_1343, nid:NPIRD3C_1728

Subsystem: Arginine and proline metabolism